AGORA 1.03 Neisseria macacae ATCC 33926: Histidine metabolism
Organism: Neisseria macacae ATCC 33926
14 reactions and 14 genes.

1. ATP phosphoribosyltransferase (ATPPRT), EC 2.4.2.17
   ATP + 5-Phospho-alpha-D-ribose 1-diphosphate -> Diphosphate + 1-(5-Phosphoribosyl)-ATP  (cytosol)
   Genes: g.28897.CDS.1454 or (unknown gene and g.28897.CDS.1383)

2. phosphoribosyl-ATP pyrophosphatase (PRATPP), EC 3.6.1.31
   H2O + 1-(5-Phosphoribosyl)-ATP -> H+ + Diphosphate + 1-(5-Phosphoribosyl)-AMP  (cytosol)
   Genes: g.28897.CDS.90 and g.28897.CDS.775

3. phosphoribosyl-AMP cyclohydrolase (PRAMPC), EC 3.5.4.19
   H2O + 1-(5-Phosphoribosyl)-AMP -> 1-(5-Phosphoribosyl)-5-[(5-phosphoribosylamino)methylideneamino]imidazole-4-carboxamide  (cytosol)
   Genes: g.28897.CDS.90 and g.28897.CDS.775

4. 1-(5-phosphoribosyl)-5-[(5-phosphoribosylamino)methylideneamino)imidazole-4-carboxamide isomerase (PRMICI), EC 5.3.1.16
   1-(5-Phosphoribosyl)-5-[(5-phosphoribosylamino)methylideneamino]imidazole-4-carboxamide <-> 5-[(5-phospho-1-deoxyribulos-1-ylamino)methylideneamino]-1-(5-phosphoribosyl)imidazole-4-carboxamide  (cytosol)
   Genes: g.28897.CDS.543

5. Imidazole-glycerol-3-phosphate synthase (IG3PS), EC 2.4.2.-, 4.1.3.-, 4.3.2.
   L-glutamine + 5-[(5-phospho-1-deoxyribulos-1-ylamino)methylideneamino]-1-(5-phosphoribosyl)imidazole-4-carboxamide -> 5-Amino-1-(5-Phospho-D-ribosyl)imidazole-4-carboxamide + D-erythro-1-(Imidazol-4-yl)glycerol 3-phosphate + L-glutamate(1-) + H+  (cytosol)
   Genes: g.28897.CDS.1562 and g.28897.CDS.470

6. imidazoleglycerol-phosphate dehydratase (IGPDH), EC 4.2.1.19
   D-erythro-1-(Imidazol-4-yl)glycerol 3-phosphate -> H2O + 3-(Imidazol-4-yl)-2-oxopropyl phosphate  (cytosol)
   Genes: g.28897.CDS.929

7. Histidinol-phosphate aminotransferase (EC 2.6.1.9) (HSTPTr)
   2-Oxoglutarate + L-Histidinol phosphate <-> L-glutamate(1-) + 3-(Imidazol-4-yl)-2-oxopropyl phosphate  (cytosol)
   Genes: unknown gene and g.28897.CDS.578

8. formimidoylglutamase (FGLU), EC 3.5.3.8
   N-Formimidoyl-L-glutamate + H2O + H+ -> Formamide + L-glutamate(1-)  (cytosol)
   Genes: g.28897.CDS.666

9. histidinol-phosphatase (HISTP), EC 3.1.3.15
   H2O + L-Histidinol phosphate -> L-Histidinol + phosphate  (cytosol)
   Genes: g.28897.CDS.382

10. histidinol dehydrogenase (HISTD), EC 1.1.1.23
   H2O + L-Histidinol + 2 NAD+ -> 3 H+ + L-histidine + 2 NADH  (cytosol)
   Genes: g.28897.CDS.1310

11. Histidine Decarboxylase (HISDC), EC 4.1.1.22, 4.1.1.28
   H+ + L-histidine -> CO2 + histamium  (cytosol)
   Genes: g.28897.CDS.2445

12. L-histidinol:NAD+ oxidoreductase (HISTDOX)
   L-Histidinol + NAD+ <-> H+ + L-Histidinal + NADH  (cytosol)
   Genes: g.28897.CDS.1310 or g.28897.CDS.1310

13. L-histidinal:NAD+ oxidoreductase (HISTLOX)
   H2O + L-Histidinal + NAD+ -> 2 H+ + L-histidine + NADH  (cytosol)
   Genes: g.28897.CDS.1310 or g.28897.CDS.1310

14. Imidazole Acetaldeyde Dehydrogenase (IMACTD), EC 1.2.1.3
   H2O + imidazole-4-acetaldehyde + NAD+ -> 2 H+ + imidazol-4-ylacetate + NADH  (cytosol)
   Genes: g.28897.CDS.546